Lactobacillus mali KCTC 3596 = DSM 20444 (Tjmoutinho/Lactobacillus): Naphthalene degradation
Organism: Liquorilactobacillus mali KCTC 3596 = DSM 20444
7 reactions and 3 genes.
The model file names no subsystems; reactions are grouped by the subsystem or pathway that their identifiers have in BiGG, VMH, KEGG or MetaCyc, so a group may be only a fragment of its pathway.

1. rxn04723, EC 1.2.1.-
   H2O + NAD + 3-Methylsalicylaldehyde <-> NADH + 2 H+ + 3-Methylsalicylate  (cytosol)
   Genes: 1046596_._6_._peg_._2318

2. (2-naphthyl)methanol:NAD+ oxidoreductase, EC 1.1.1.1
   NAD + (2-Naphthyl)methanol <-> NADH + H+ + 2-Naphthaldehyde  (cytosol)
   Genes: 1046596_._6_._peg_._1675 or 1046596_._6_._peg_._2445

3. rxn04737, EC 1.2.1.-
   H2O + NAD + 2-Naphthaldehyde <-> NADH + 2 H+ + 2-Naphthoic acid  (cytosol)
   Genes: 1046596_._6_._peg_._2318

4. salicylaldehyde:NAD+ oxidoreductase, EC 1.2.1.-, 1.2.1.65
   H2O + NAD + Salicylaldehyde <-> NADH + 2 H+ + SALC  (cytosol)
   Genes: 1046596_._6_._peg_._2318

5. 1-hydroxymethylnaphthalene:NAD+ oxidoreductase, EC 1.1.1.1
   NAD + 1-Naphthalenemethanol <-> NADH + H+ + 1-Naphthaldehyde  (cytosol)
   Genes: 1046596_._6_._peg_._1675 or 1046596_._6_._peg_._2445

6. rxn04727, EC 1.2.1.-
   H2O + NAD + 1-Naphthaldehyde <-> NADH + 2 H+ + 1-Naphthoic acid  (cytosol)
   Genes: 1046596_._6_._peg_._2318

7. rxn04744, EC 1.2.1.-
   H2O + NAD + 4-Hydroxymethylsalicylaldehyde <-> NADH + 2 H+ + 4-Hydroxymethylsalicylate  (cytosol)
   Genes: 1046596_._6_._peg_._2318

Genes: 1046596_._6_._peg_._2318, 1046596_._6_._peg_._1675, 1046596_._6_._peg_._2445